Beta oxidation of unsaturated fatty acids (n-7) (peroxisomal) in Homo sapiens
Subsystem of Generic genome-scale metabolic model of Homo sapiens (QuantitativeBiology/ai-hackathon-humangem), a genome-scale metabolic model of Homo sapiens. It holds 8 reactions and 9 genes.

- (13Z)-eicosenoyl-CoA + FAD -> FADH2 + trans,cis-2,13-eicosadienoyl-CoA in the peroxisome. acyl-CoA oxidase ((13Z)-eicosenoyl-CoA) (EC 1.3.3.6), encoded by ACOX3 or ACOX1.
- H2O + trans,cis-2,13-eicosadienoyl-CoA -> 3(S)-hydroxy-13-cis-eicosenoyl-CoA in the peroxisome. enoyl-CoA hydratase (trans,cis-2,13-eicosadienoyl-CoA) (EC 4.2.1.17), encoded by HADHA and EHHADH and ECI1 and ECI2.
- 3(S)-hydroxy-13-cis-eicosenoyl-CoA + NAD+ -> 3-oxo-13-cis-eicosenoyl-CoA + H+ + NADH in the peroxisome. 3-hydroxyacyl-CoA dehydrogenase (3(S)-hydroxy-13-cis-eicosenoyl-CoA) (EC 1.1.1.35, 1.1.1.211), encoded by ACAA1 and EHHADH and HSD17B4.
- 3-oxo-13-cis-eicosenoyl-CoA + CoA -> acetyl-CoA + cis-vaccenoyl-CoA in the peroxisome. acetyl-CoA C-acyltransferase (3-oxo-13-cis-eicosenoyl-CoA) (EC 2.3.1.16), encoded by ACAA1 and MYO5B.
- cis-vaccenoyl-CoA + FAD -> FADH2 + trans,cis-octadeca-2,11-dienoyl-CoA in the peroxisome. acyl-CoA oxidase (cis-vaccenoyl-CoA) (EC 1.3.3.6), encoded by ACOX3 or ACOX1.
- H2O + trans,cis-octadeca-2,11-dienoyl-CoA -> (S)-3-hydroxy-11-cis-octadecenoyl-CoA in the peroxisome. enoyl-CoA hydratase (trans,cis-octadeca-2,11-dienoyl-CoA) (EC 4.2.1.17), encoded by HADHA and EHHADH and ECI1 and ECI2.
- (S)-3-hydroxy-11-cis-octadecenoyl-CoA + NAD+ -> 3-oxo-11-cis-octadecenoyl-CoA + H+ + NADH in the peroxisome. 3-hydroxyacyl-CoA dehydrogenase ((S)-3-hydroxy-11-cis-octadecenoyl-CoA) (EC 1.1.1.35, 1.1.1.211), encoded by ACAA1 and EHHADH and HSD17B4.
- 3-oxo-11-cis-octadecenoyl-CoA + CoA -> acetyl-CoA + palmitoleoyl-CoA in the peroxisome. acetyl-CoA C-acyltransferase (3-oxo-11-cis-octadecenoyl-CoA) (EC 2.3.1.16), encoded by ACAA1 and MYO5B.

Genes: ACOX3, ACOX1, HADHA, EHHADH, ECI1, ECI2, ACAA1, HSD17B4, MYO5B